One subsystem of AGORA2 Helicobacter pylori GAMchJs124i, a genome-scale metabolic model of Helicobacter pylori GAMchJs124i, version 2.01: 4 reactions and 1 gene.
Reactions are grouped by the subsystem they have in other AGORA2 strains.

- CMP-N-acetyl-beta-neuraminate(2-) + ganglioside GM1 <=> CMP + GD1b + H+ in the cytoplasm. GD1b synthase, encoded by HMPREF1434_RS02990.
- N-Acetyl-D-galactosaminyl-1,4-beta-N-acetylneuraminyl-2,3-alpha-D- galactosyl-1,4-beta-D-glucosylceramide + CMP-N-acetyl-beta-neuraminate(2-) <=> CMP + GD2 + H+ in the cytoplasm. GD2 synthase, encoded by HMPREF1434_RS02990.
- CMP-N-acetyl-beta-neuraminate(2-) + GT1a <=> CMP + GQ1 + H+ in the cytoplasm. GQ1 synthase, encoded by HMPREF1434_RS02990.
- CMP-N-acetyl-beta-neuraminate(2-) + N-acetylneuraminosyl-D-galactosyl-N-acetyl-D-galactosaminyl-(N-acetylneuraminosyl)-D-galactosyl-D-glucosylceramide dianion <=> CMP + GT1b + H+ in the cytoplasm. GT1b synthase, encoded by HMPREF1434_RS02990.

Subsystem: O-glycan degradation